Carbon fixation in photosynthetic organisms in Corynebacterium pseudotuberculosis 316
Subsystem of Path2Models BMID000000141585, a genome-scale metabolic model of Corynebacterium pseudotuberculosis 316. It holds 17 reactions and 15 genes.
The model assigns no subsystems; reactions are grouped by the KEGG pathway of their KEGG reaction, so a group may be only a fragment of its pathway. Arrows are two-way because the pipeline did not curate directions.

- D-fructofuranose 1,6-bisphosphate(4-) <-> D-glyceraldehyde 3-phosphate + glycerone phosphate in the intracellular. D-fructose-1,6-bisphosphate D-glyceraldehyde-3-phosphate-lyase (glycerone-phosphate-forming) (EC 4.1.2.13), encoded by Cp316_1919.
- H(+) + NADH(2-) + 3-phosphonato-D-glyceroyl phosphate(4-) <-> D-glyceraldehyde 3-phosphate + NAD(+) + phosphate in the intracellular. D-glyceraldehyde-3-phosphate:NAD+ oxidoreductase (phosphorylating) (EC 1.2.1.12, 1.2.1.13, 1.2.1.59), encoded by Cp316_0716 or Cp316_1154.
- glycerone phosphate <-> D-glyceraldehyde 3-phosphate in the intracellular. D-glyceraldehyde-3-phosphate aldose-ketose-isomerase (EC 5.3.1.1), encoded by Cp316_1152.
- sedoheptulose 7-phosphate(2-) + D-glyceraldehyde 3-phosphate <-> D-xylulose 5-phosphate(2-) + D-ribose 5-phosphate in the intracellular. Sedoheptulose-7-phosphate:D-glyceraldehyde-3-phosphate glycolaldehyde transferase (EC 2.2.1.1), encoded by Cp316_1145.
- D-ribulose 5-phosphate(2-) <-> D-ribose 5-phosphate in the intracellular. D-ribose-5-phosphate aldose-ketose-isomerase (EC 5.3.1.20, 5.3.1.6), encoded by Cp316_1645.
- D-xylulose 5-phosphate(2-) <-> D-ribulose 5-phosphate(2-) in the intracellular. D-Ribulose-5-phosphate 3-epimerase (EC 5.1.3.1), encoded by Cp316_1164.
- D-xylulose 5-phosphate(2-) + D-erythrose 4-phosphate(2-) <-> D-glyceraldehyde 3-phosphate + beta-D-fructofuranose 6-phosphate(2-) in the intracellular. D-Fructose 6-phosphate:D-glyceraldehyde-3-phosphate glycolaldehyde transferase (EC 2.2.1.1), encoded by Cp316_1145.
- H(+) + 3-phosphonato-D-glyceroyl phosphate(4-) + NADPH <-> NADP(+) + D-glyceraldehyde 3-phosphate + phosphate in the intracellular. D-glyceraldehyde-3-phosphate:NADP+ oxidoreductase (phosphorylating) (EC 1.2.1.13, 1.2.1.59), encoded by Cp316_0716 or Cp316_1154.
- H(+) + oxaloacetate + NADPH <-> NADP(+) + (S)-malate in the intracellular. (S)-malate:NADP+ oxidoreductase (EC 1.1.1.299, 1.1.1.82), encoded by Cp316_1633.
- H(+) + NADH(2-) + oxaloacetate <-> NAD(+) + (S)-malate in the intracellular. (S)-malate:NAD+ oxidoreductase (EC 1.1.1.299, 1.1.1.37, 1.1.1.38), encoded by Cp316_1633.
- H2O + D-fructofuranose 1,6-bisphosphate(4-) <-> beta-D-fructofuranose 6-phosphate(2-) + phosphate in the intracellular. D-Fructose-1,6-bisphosphate 1-phosphohydrolase (EC 3.1.3.11), encoded by Cp316_0765 or Cp316_0910.
- D-erythrose 4-phosphate(2-) + glycerone phosphate <-> sedoheptulose 1,7-bisphosphate(4-) in the intracellular. Sedoheptulose 1,7-bisphosphate D-glyceraldehyde-3-phosphate-lyase (EC 4.1.2.-, 4.1.2.13), encoded by Cp316_1919.
- 3-phosphonato-D-glyceroyl phosphate(4-) + ADP <-> 3-phospho-D-glycerate + ATP in the intracellular. ATP:3-phospho-D-glycerate 1-phosphotransferase (EC 2.7.2.3), encoded by Cp316_1153.
- pyruvate + L-glutamate <-> 2-oxoglutarate + L-alanine zwitterion in the intracellular. L-Alanine:2-oxoglutarate aminotransferase (EC 2.6.1.2), encoded by Cp316_1982 or Cp316_1394.
- oxaloacetate + L-glutamate <-> 2-oxoglutarate + L-aspartate(1-) in the intracellular. L-Aspartate:2-oxoglutarate aminotransferase (EC 2.6.1.1), encoded by Cp316_1982.
- H(+) + oxaloacetate + phosphate <-> CO(2) + H2O + phosphoenolpyruvate in the intracellular. phosphate:oxaloacetate carboxy-lyase (adding phosphate;phosphoenolpyruvate-forming) (EC 4.1.1.31), encoded by Cp316_1151 or Cp316_2000.
- CO(2) + ADP + phosphoenolpyruvate <-> ATP + oxaloacetate in the intracellular. ATP:oxaloacetate carboxy-lyase (transphosphorylating;phosphoenolpyruvate-forming) (EC 4.1.1.49), encoded by Cp316_1151 or Cp316_2000.